Salmonella enterica subsp. enterica serovar Typhimurium str. LT2 (cnapy-org/metabolic-pathway-maps): Folate Metabolism
Organism: Salmonella enterica subsp. enterica serovar Typhimurium str. LT2
6 reactions and 7 genes.

reaction | equation | compartment | EC | gene rule | PMID
Glycolaldehyde dehydrogenase | Glycolaldehyde + H2O + Nicotinamide adenine dinucleotide → Glycolate + 2 H+ + Nicotinamide adenine dinucleotide - reduced | cytosol | 1.2.1.21 | - | -
Formyltetrahydrofolate deformylase | 10-Formyltetrahydrofolate + H2O → Formate + H+ + 5,6,7,8-Tetrahydrofolate | cytosol | 3.5.1.10 | purU [STM1756] | -
Glycine Cleavage System | Glycine + Nicotinamide adenine dinucleotide + 5,6,7,8-Tetrahydrofolate → CO2 + 5,10-Methylenetetrahydrofolate + Nicotinamide adenine dinucleotide - reduced + Ammonium | cytosol | 1.4.4.2, 1.8.1.4, 2.1.2.10 | gcvT [STM3055] and gcvH [STM3054] and gcvP [STM3053] and lpdA [STM0154] | -
Methylenetetrahydrofolate dehydrogenase (NADP) | 5,10-Methylenetetrahydrofolate + Nicotinamide adenine dinucleotide phosphate ⇌ 5,10-Methenyltetrahydrofolate + Nicotinamide adenine dinucleotide phosphate - reduced | cytosol | 1.5.1.5 | folD [STM0542] | -
Methenyltetrahydrofolate cyclohydrolase | H2O + 5,10-Methenyltetrahydrofolate ⇌ 10-Formyltetrahydrofolate + H+ | cytosol | 1.5.1.15, 3.5.4.9 | folD [STM0542] | -
5,10-methylenetetrahydrofolate reductase (NADH) | 2 H+ + 5,10-Methylenetetrahydrofolate + Nicotinamide adenine dinucleotide - reduced → 5-Methyltetrahydrofolate + Nicotinamide adenine dinucleotide | cytosol | 1.5.1.20 | metF [STM4105] | -